One subsystem of Eramosum.tcds.top3.gramPosN.cim8.manual (NoraBeier/cAAMsGEMs_of_SIHUMIx), a genome-scale metabolic model of an organism or community that the file does not name: 5 reactions and 4 genes.
The model file names no subsystems; reactions are grouped by the subsystem or pathway that their identifiers have in BiGG, VMH, KEGG or MetaCyc, so a group may be only a fragment of its pathway.

1. CT6PT
   CTP + D-Tagatose 6-phosphate → CDP + H+ + D-Tagatose 1,6-biphosphate  (cytosol)
   Genes: lcl_CP036346_1_prot_QMW74178_1_1085

2. Aldose 1-epimerase (galactose), EC 5.1.3.3
   Beta D-Galactose → D-Galactose  (cytosol)
   Genes: lcl_CP036346_1_prot_QMW74108_1_1013

3. Galactose 1 phosphate uridylyltransferase, EC 2.7.7.10, 2.7.7.64
   Alpha-D-Galactose 1-phosphate + H+ + UTP ⇌ Diphosphate + UDPgalactose  (cytosol)
   Genes: lcl_CP036346_1_prot_QMW74107_1_1012

4. Raffinose galactohydrolase, EC 3.2.1.22
   H2O + Raffinose → D-Galactose + Sucrose  (cytosol)
   Genes: lcl_CP036346_1_prot_QMW74123_1_1028

5. UT6PT
   D-Tagatose 6-phosphate + UTP → H+ + D-Tagatose 1,6-biphosphate + UDP  (cytosol)
   Genes: lcl_CP036346_1_prot_QMW74178_1_1085

Genes: lcl_CP036346_1_prot_QMW74178_1_1085, lcl_CP036346_1_prot_QMW74108_1_1013, lcl_CP036346_1_prot_QMW74107_1_1012, lcl_CP036346_1_prot_QMW74123_1_1028

Subsystem: Galactose metabolism